Cardiolipin Biosynthesis CL(18:4(6Z,9Z,12Z,15Z)/20:4(5Z,8Z,11Z,14Z)/22:6(4Z,7Z,10Z,13Z,16Z,19Z)/20:5(5Z,8Z,11Z,14Z,17Z)) (SMP0298322)

Organism: Mus musculus
Category: Metabolite Pathway / Metabolic

Description:
Cardiolipin (CL) is an important component of the inner mitochondrial membrane where it constitutes about 20% of the total lipid composition. It is essential for the optimal function of numerous enzymes that are involved in mitochondrial energy metabolism (Wikipedia). Cardiolipin biosynthesis occurs mainly in the mitochondria, but there also exists an alternative synthesis route for CDP-diacylglycerol that takes place in the endoplasmic reticulum. This second route may supplement this pathway. All membrane-localized enzymes are coloured dark green in the image. First, dihydroxyacetone phosphate (or glycerone phosphate) from glycolysis is used by the cytosolic enzyme glycerol-3-phosphate dehydrogenase [NAD(+)] to synthesize sn-glycerol 3-phosphate. Second, the mitochondrial outer membrane enzyme glycerol-3-phosphate acyltransferase esterifies an acyl-group to the sn-1 position of sn-glycerol 3-phosphate to form 1-acyl-sn-glycerol 3-phosphate (lysophosphatidic acid or LPA). Third, the enzyme 1-acyl-sn-glycerol-3-phosphate acyltransferase converts LPA into phosphatidic acid (PA or 1,2-diacyl-sn-glycerol 3-phosphate) by esterifying an acyl-group to the sn-2 position of the glycerol backbone. PA is then transferred to the inner mitochondrial membrane to continue cardiolipin synthesis. Fourth, magnesium-dependent phosphatidate cytidylyltransferase catalyzes the conversion of PA into CDP-diacylglycerol. Fifth, CDP-diacylglycerol--glycerol-3-phosphate 3-phosphatidyltransferase synthesizes phosphatidylglycerophosphate (PGP). Sixth, phosphatidylglycerophosphatase and protein-tyrosine phosphatase dephosphorylates PGP to form phosphatidylglycerol (PG). Last, cardiolipin synthase catalyzes the synthesis of cardiolipin by transferring a phosphatidyl group from a second CDP-diacylglycerol to PG. It requires a divalent metal cation cofactor.

Reactions among these elements:
1. Dihydroxyacetone phosphate + NADH => Glycerol 3-phosphate + NAD; catalyst: Glycerol-3-phosphate dehydrogenase [NAD(+)], cytoplasmic (Gpd1)
2. Stearidonoyl-CoA + Glycerol 3-phosphate => Coenzyme A + LysoPA(18:4(6Z,9Z,12Z,15Z)/0:0); catalyst: Glycerol-3-phosphate acyltransferase (Gpam)
3. LysoPA(18:4(6Z,9Z,12Z,15Z)/0:0) + Arachidonyl-CoA => Coenzyme A + PA(18:4(6Z,9Z,12Z,15Z)/20:4(5Z,8Z,11Z,14Z)); catalyst: 1-Acyl-sn-glycerol-3-phosphate acyltransferase epsilon

Proteins:
Glycerol-3-phosphate dehydrogenase [NAD(+)], cytoplasmic (Gpd1, P13707); Glycerol-3-phosphate dehydrogenase [NAD(+)], cytoplasmic (Gpd1, Q5DTS5); 1-Acyl-sn-glycerol-3-phosphate acyltransferase epsilon (Agpat5, Q9D1E8); 1-acyl-sn-glycerol-3-phosphate acyltransferase epsilon (Agpat5, Q8CGN6); Phosphatidate cytidylyltransferase 2 (Cds2, Q99L43); Phosphatidate cytidylyltransferase 2 (Cds2, Q6NSU1); CDP-diacylglycerol--glycerol-3-phosphate 3-phosphatidyltransferase, mitochondrial (Pgs1, Q8BHF7); CDP-diacylglycerol--glycerol-3-phosphate 3-phosphatidyltransferase, mitochondrial (Pgs1, Q8R4R7); Phosphatidylglycerophosphatase and protein-tyrosine phosphatase 1 (Ptpmt1, Q66GT5); Phosphatidylglycerophosphatase and protein-tyrosine phosphatase 1 (Ptpmt1, Q9D622); Glycerol-3-phosphate acyltransferase; Cardiolipin synthase

Genes in the diagram:
Gpam, Crls1

Metabolites:
Arachidonyl-CoA; Coenzyme A; Cytidine monophosphate; Cytidine triphosphate; Dihydroxyacetone phosphate; Glycerol 3-phosphate; Hydrogen Ion; LysoPA(18:4(6Z,9Z,12Z,15Z)/0:0); NAD; NADH; PA(18:4(6Z,9Z,12Z,15Z)/20:4(5Z,8Z,11Z,14Z)); PG(16:0/16:0); Phosphate; Pyrophosphate; Stearidonoyl-CoA; Water

References:
PMID 3027100, PMID 3755721, PMID 3015943, PMID 1721057, PMID 16682971, PMID 16141072